L-glutamate biosynthesis I in an organism or community that the file does not name
Subsystem of GCA_000010425.1 (dienerlab/2026_strain_course), a genome-scale metabolic model of an organism or community that the file does not name. It holds 5 reactions and 5 genes.

- H2O + L-Glutamine -> L-Glutamate + NH3 in the cytosol. L-Glutamine amidohydrolase (EC 3.5.1.38, 3.5.1.2), encoded by AP009256_1_1166 or AP009256_1_60. KEGG R00256; MetaNetX MNXR100030.
- H2O + NADP + L-Glutamate <-> H+ + NADPH + 2-Oxoglutarate + NH3 in the cytosol. L-Glutamate:NADP+ oxidoreductase (deaminating) (EC 1.4.1.3, 1.4.1.4), encoded by (AP009256_1_774 and AP009256_1_775) or AP009256_1_8. KEGG R00248; MetaNetX MNXR100086.
- H2O + L-Asparagine -> NH3 + L-Aspartate in the cytosol. L-Asparagine amidohydrolase (EC 3.5.1.38, 3.5.1.2), encoded by AP009256_1_1166 or AP009256_1_60. KEGG R00485; MetaNetX MNXR96056.
- L-Aspartate -> NH3 + Fumarate in the cytosol. L-Aspartate ammonia-lyase (EC 3.5.1.38, 3.5.1.2), encoded by AP009256_1_1166 or AP009256_1_60. KEGG R00490; MetaNetX MNXR96099.
- H2O + D-Glutamine -> NH3 + D-Glutamate in the cytosol. D-Glutamine amidohydrolase (EC 3.5.1.38, 3.5.1.2), encoded by AP009256_1_1166 or AP009256_1_60. KEGG R01579; MetaNetX MNXR107063.

Genes: AP009256_1_774, AP009256_1_775, AP009256_1_8, AP009256_1_1166, AP009256_1_60